One subsystem of EColiCore2 (ECC2) (marco-corrao/iCH360_paper), a genome-scale metabolic model of an organism or community that the file does not name: 12 reactions.
The model file names no subsystems; reactions are grouped by the subsystem or pathway that their identifiers have in BiGG, VMH, KEGG or MetaCyc, so a group may be only a fragment of its pathway.

reaction | equation | compartment | EC | gene rule | PMID
Acyl-(acyl carrier protein):phosphate acyltransferase (C16:0) | H+ + Palmitoyl-ACP(n-C16:0ACP) + Phosphate → acylcarrierprotein + Hexadecanoyl-phosphate(n-C16:0) | cytosol | - | - | -
Acyl-phosphate:glycerol-3-phosphate acyltransferase (C16:0) | Glycerol3-phosphate + Hexadecanoyl-phosphate(n-C16:0) → 1-hexadecanoyl-sn-glycerol3-phosphate + H+ + Phosphate | cytosol | - | - | -
1-hexadecanoyl-sn-glycerol 3-phosphate O-acyltransferase (n-C16:0) | 1-hexadecanoyl-sn-glycerol3-phosphate + Palmitoyl-ACP(n-C16:0ACP) → acylcarrierprotein + 1,2-dihexadecanoyl-sn-glycerol3-phosphate | cytosol | 2.3.1.51 | - | -
CDP-diacylglycerol synthetase (n-C16:0) | CTP + H+ + 1,2-dihexadecanoyl-sn-glycerol3-phosphate → CDP-1,2-dihexadecanoylglycerol + Diphosphate | cytosol | 2.7.7.41 | - | -
Phosphatidylserine syntase (n-C16:0) | CDP-1,2-dihexadecanoylglycerol + L-Serine → CMP + H+ + phosphatidylserine(dihexadecanoyl,n-C16:0) | cytosol | 2.7.8.8 | - | -
Phosphatidylserine decarboxylase (n-C16:0) | H+ + phosphatidylserine(dihexadecanoyl,n-C16:0) → CO2 + phosphatidylethanolamine(dihexadecanoyl,n-C16:0) | cytosol | 4.1.1.65 | - | -
Acyl-(acyl carrier protein):phosphate acyltransferase (C16:1) | H+ + cis-hexadec-9-enoyl-[acyl-carrierprotein](n-C16:1) + Phosphate → acylcarrierprotein + Hexadecanoyl-phosphate(n-C16:1) | cytosol | - | - | -
Acyl-phosphate:glycerol-3-phosphate acyltransferase (C16:1) | Glycerol3-phosphate + Hexadecanoyl-phosphate(n-C16:1) → 1-hexadec-9-enoyl-sn-glycerol3-phosphate + H+ + Phosphate | cytosol | - | - | -
1-hexadec-7-enoyl-sn-glycerol 3-phosphate O-acyltransferase (n-C16:1) | 1-hexadec-9-enoyl-sn-glycerol3-phosphate + cis-hexadec-9-enoyl-[acyl-carrierprotein](n-C16:1) → acylcarrierprotein + 1,2-dihexadec-9-enoyl-sn-glycerol3-phosphate | cytosol | 2.3.1.51 | - | -
CDP-diacylglycerol synthetase (n-C16:1) | CTP + H+ + 1,2-dihexadec-9-enoyl-sn-glycerol3-phosphate → CDP-1,2-dihexadec-9-enoylglycerol + Diphosphate | cytosol | 2.7.7.41 | - | -
Phosphatidylserine syntase (n-C16:1) | CDP-1,2-dihexadec-9-enoylglycerol + L-Serine → CMP + H+ + phosphatidylserine(dihexadec-9-enoyl,n-C16:1) | cytosol | 2.7.8.8 | - | -
Phosphatidylserine decarboxylase (n-C16:1) | H+ + phosphatidylserine(dihexadec-9-enoyl,n-C16:1) → CO2 + phosphatidylethanolamine(dihexadec-9enoyl,n-C16:1) | cytosol | 4.1.1.65 | - | -

Subsystem: Glycerophospholipid metabolism